Pathway: Metabolic pathways - Pectobacterium cacticida (part 3 of 7)
KEGG pathway pcac01100
Organism: Pectobacterium cacticida (Prokaryotes > Bacteria > Enterobacteria > Pectobacterium)
Projected from a reference pathway through KEGG orthologs, so not all of it need apply to this organism.

Pyridoxal phosphate biosynthesis, erythrose-4P => pyridoxal-P (module M00124, complete in this genome)
5. 2-Amino-3-oxo-4-phosphonooxybutyrate <=> 3-Amino-2-oxopropyl phosphate. 2-Amino-3-oxo-4-phosphonooxybutyrate <=> 3-Amino-2-oxopropyl phosphate + CO2 (R07406, EC 1.1.1.262). Catalysed by 4-hydroxythreonine-4-phosphate dehydrogenase: pdxA.
6. 3-Amino-2-oxopropyl phosphate <=> Pyridoxine phosphate. 3-Amino-2-oxopropyl phosphate + 1-Deoxy-D-xylulose 5-phosphate <=> Pyridoxine phosphate + Orthophosphate + 2 H2O (R05838, EC 2.6.99.2). Catalysed by pyridoxine 5-phosphate synthase: pdxJ (OI450_13240).
7. Pyridoxine phosphate <=> Pyridoxal phosphate. Pyridoxine phosphate + Oxygen <=> Hydrogen peroxide + Pyridoxal phosphate (R00278, EC 1.4.3.5). Catalysed by pyridoxamine 5'-phosphate oxidase: pdxH (OI450_08585).

UDP-MurNAc biosynthesis, Fru-6P => UDP-MurNAc (module M00995, complete in this genome)
1. D-Fructose 6-phosphate <=> D-Glucosamine 6-phosphate. L-Glutamine + D-Fructose 6-phosphate <=> L-Glutamate + D-Glucosamine 6-phosphate (R00768, EC 2.6.1.16). Catalysed by glutamine---fructose-6-phosphate transaminase (isomerizing): glmS (OI450_18455).
2. D-Glucosamine 6-phosphate <=> alpha-D-Glucosamine 1-phosphate. alpha-D-Glucosamine 1-phosphate <=> D-Glucosamine 6-phosphate (R02060, EC 5.4.2.10). Catalysed by phosphoglucosamine mutase: glmM (OI450_03310).
3. alpha-D-Glucosamine 1-phosphate <=> N-Acetyl-alpha-D-glucosamine 1-phosphate. Acetyl-CoA + alpha-D-Glucosamine 1-phosphate <=> CoA + N-Acetyl-alpha-D-glucosamine 1-phosphate (R05332, EC 2.3.1.157). Catalysed by bifunctional UDP-N-acetylglucosamine pyrophosphorylase / glucosamine-1-phosphate N-acetyltransferase: glmU (OI450_18450).
4. N-Acetyl-alpha-D-glucosamine 1-phosphate <=> UDP-N-acetyl-alpha-D-glucosamine. UTP + N-Acetyl-alpha-D-glucosamine 1-phosphate <=> Diphosphate + UDP-N-acetyl-alpha-D-glucosamine (R00416, EC 2.7.7.23). Catalysed by bifunctional UDP-N-acetylglucosamine pyrophosphorylase / glucosamine-1-phosphate N-acetyltransferase: glmU.
5. UDP-N-acetyl-alpha-D-glucosamine <=> UDP-N-acetyl-3-(1-carboxyvinyl)-D-glucosamine. Phosphoenolpyruvate + UDP-N-acetyl-alpha-D-glucosamine <=> UDP-N-acetyl-3-(1-carboxyvinyl)-D-glucosamine + Orthophosphate (R00660, EC 2.5.1.7). Catalysed by UDP-N-acetylglucosamine 1-carboxyvinyltransferase: murA (OI450_01275).
6. UDP-N-acetyl-3-(1-carboxyvinyl)-D-glucosamine <=> UDP-N-acetylmuramate. UDP-N-acetylmuramate + NAD+ <=> UDP-N-acetyl-3-(1-carboxyvinyl)-D-glucosamine + NADH + H+ (R03191, EC 1.3.1.98). Catalysed by UDP-N-acetylmuramate dehydrogenase: murB (OI450_16810). Alternatively: UDP-N-acetylmuramate + NADP+ <=> UDP-N-acetyl-3-(1-carboxyvinyl)-D-glucosamine + NADPH + H+ (R03192, EC 1.3.1.98). Catalysed by UDP-N-acetylmuramate dehydrogenase: murB.

De novo pyrimidine biosynthesis, glutamine (+ PRPP) => UMP (module M00051, complete in this genome)
1. L-Glutamine <=> Carbamoyl phosphate. 2 ATP + L-Glutamine + HCO3- + H2O <=> 2 ADP + Orthophosphate + L-Glutamate + Carbamoyl phosphate (R00575, EC 6.3.5.5). Catalysed by carbamoyl-phosphate synthase large subunit: carB (OI450_15235); carbamoyl-phosphate synthase small subunit: carA (OI450_15240).
2. Carbamoyl phosphate <=> N-Carbamoyl-L-aspartate. Carbamoyl phosphate + L-Aspartate <=> Orthophosphate + N-Carbamoyl-L-aspartate (R01397, EC 2.1.3.2). Catalysed by aspartate carbamoyltransferase catalytic subunit: pyrB (OI450_02595); aspartate carbamoyltransferase regulatory subunit: pyrI (OI450_02590).
3. N-Carbamoyl-L-aspartate <=> (S)-Dihydroorotate. (S)-Dihydroorotate + H2O <=> N-Carbamoyl-L-aspartate (R01993, EC 3.5.2.3). Catalysed by dihydroorotase: OI450_02775, pyrC (OI450_08020).
4. (S)-Dihydroorotate <=> Orotate. (S)-Dihydroorotate + Quinone <=> Orotate + Hydroquinone (R01868, EC 1.3.5.2). Catalysed by dihydroorotate dehydrogenase: pyrD (OI450_07820).
5. Orotate + 5-Phospho-alpha-D-ribose 1-diphosphate <=> Orotidine 5'-phosphate. Orotidine 5'-phosphate + Diphosphate <=> Orotate + 5-Phospho-alpha-D-ribose 1-diphosphate (R01870, EC 2.4.2.10). Catalysed by orotate phosphoribosyltransferase: pyrE (OI450_17215).
6. Orotidine 5'-phosphate <=> UMP. Orotidine 5'-phosphate <=> UMP + CO2 (R00965, EC 4.1.1.23). Catalysed by orotidine-5'-phosphate decarboxylase: pyrF (OI450_08630).

Pyrimidine deoxyribonucleotide biosynthesis, UDP => dTTP (module M00938, complete in this genome)
1. UDP <=> dUDP. Reaction R02018 (nrdA, nrdE, nrdB, nrdF), as in step 7 of module M00053.
2. dUDP <=> dUTP. Reaction R02331 (ndk), as in step 8 of module M00053.
3. dUTP <=> dUMP. dUTP + H2O <=> dUMP + Diphosphate (R02100, EC 3.6.1.23). Catalysed by dUTP diphosphatase: dut (OI450_17225).
4. dUMP <=> dTMP. dUMP + 5,10-Methylenetetrahydrofolate <=> Dihydrofolate + dTMP (R02101, EC 2.1.1.45). Catalysed by thymidylate synthase: thyA (OI450_03950).
5. dTMP <=> dTDP. ATP + dTMP <=> ADP + dTDP (R02094, EC 2.7.4.9). Catalysed by dTMP kinase: tmk (OI450_08095).
6. dTDP <=> dTTP. ATP + dTDP <=> ADP + dTTP (R02093, EC 2.7.4.6). Catalysed by nucleoside-diphosphate kinase: ndk.

Ornithine biosynthesis, glutamate => ornithine (module M00028, complete in this genome)
1. L-Glutamate <=> N-Acetyl-L-glutamate. Acetyl-CoA + L-Glutamate <=> CoA + N-Acetyl-L-glutamate (R00259, EC 2.3.1.1). Catalysed by amino-acid N-acetyltransferase: argA (OI450_03995).
2. N-Acetyl-L-glutamate <=> N-Acetyl-L-glutamate 5-phosphate. ATP + N-Acetyl-L-glutamate <=> ADP + N-Acetyl-L-glutamate 5-phosphate (R02649, EC 2.7.2.8). Catalysed by acetylglutamate kinase: argB (OI450_02230).
3. N-Acetyl-L-glutamate 5-phosphate <=> N-Acetyl-L-glutamate 5-semialdehyde. N-Acetyl-L-glutamate 5-semialdehyde + Orthophosphate + NADP+ <=> N-Acetyl-L-glutamate 5-phosphate + NADPH + H+ (R03443, EC 1.2.1.38). Catalysed by N-acetyl-gamma-glutamyl-phosphate reductase: argC (OI450_02225).
4. N-Acetyl-L-glutamate 5-semialdehyde <=> N-Acetylornithine. N-Acetylornithine + 2-Oxoglutarate <=> N-Acetyl-L-glutamate 5-semialdehyde + L-Glutamate (R02283, EC 2.6.1.11). Catalysed by acetylornithine/N-succinyldiaminopimelate aminotransferase: OI450_16815.
5. N-Acetylornithine <=> L-Ornithine. N-Acetylornithine + H2O <=> Acetate + L-Ornithine (R00669, EC 3.5.1.16). Catalysed by acetylornithine deacetylase: argE (OI450_02220), OI450_08145, argE (OI450_16675).

Guanine ribonucleotide biosynthesis, IMP => GDP,GTP (module M00050, complete in this genome)
1. IMP <=> Xanthosine 5'-phosphate. IMP + NAD+ + H2O <=> Xanthosine 5'-phosphate + NADH + H+ (R01130, EC 1.1.1.205). Catalysed by IMP dehydrogenase: guaB (OI450_13000).
2. Xanthosine 5'-phosphate <=> GMP. ATP + Xanthosine 5'-phosphate + Ammonia <=> AMP + Diphosphate + GMP (R01230, EC 6.3.5.2). Catalysed by GMP synthase (glutamine-hydrolysing): OI450_11715, guaA (OI450_12995). Alternatively: ATP + Xanthosine 5'-phosphate + L-Glutamine + H2O <=> AMP + Diphosphate + GMP + L-Glutamate (R01231, EC 6.3.5.2). Catalysed by GMP synthase (glutamine-hydrolysing): OI450_11715, guaA.
3. GMP <=> GDP. ATP + GMP <=> ADP + GDP (R00332, EC 2.7.4.8). Catalysed by guanylate kinase: gmk (OI450_18170).
4. GDP <=> GTP. ATP + GDP <=> ADP + GTP (R00330, EC 2.7.4.6). Catalysed by nucleoside-diphosphate kinase: ndk.

Pyrimidine ribonucleotide biosynthesis, UMP => UDP/UTP,CDP/CTP (module M00052, complete in this genome)
1. UMP <=> UDP. ATP + UMP <=> ADP + UDP (R00158, EC 2.7.4.22). Catalysed by uridylate kinase: pyrH (OI450_04125).
2. UDP <=> UTP. ATP + UDP <=> ADP + UTP (R00156, EC 2.7.4.6). Catalysed by nucleoside-diphosphate kinase: ndk.
3. UTP <=> CTP. ATP + UTP + Ammonia <=> ADP + Orthophosphate + CTP (R00571, EC 6.3.4.2). Catalysed by CTP synthase: pyrG (OI450_13820), OI450_14080. Alternatively: ATP + UTP + L-Glutamine + H2O <=> ADP + Orthophosphate + CTP + L-Glutamate (R00573, EC 6.3.4.2). Catalysed by CTP synthase: pyrG, OI450_14080.
4. CTP <=> CDP. ATP + CDP <=> ADP + CTP (R00570, EC 2.7.4.6). Catalysed by nucleoside-diphosphate kinase: ndk.

Glucuronate degradation, glucuronate => pyruvate + glyceraldehyde-3P (module M00061, complete in this genome)
1. D-Glucuronate <=> D-Fructuronate (R01482, EC 5.3.1.12). Catalysed by glucuronate isomerase: uxaC (OI450_16085).
2. D-Fructuronate <=> D-Mannonate. D-Mannonate + NAD+ <=> D-Fructuronate + NADH + H+ (R02454, EC 1.1.1.57). Catalysed by fructuronate reductase: OI450_12985.
3. D-Mannonate <=> 2-Dehydro-3-deoxy-D-gluconate. D-Mannonate <=> 2-Dehydro-3-deoxy-D-gluconate + H2O (R05606, EC 4.2.1.8). Catalysed by mannonate dehydratase: OI450_11645, uxuA (OI450_12980).
4. 2-Dehydro-3-deoxy-D-gluconate <=> 2-Dehydro-3-deoxy-6-phospho-D-gluconate. ATP + 2-Dehydro-3-deoxy-D-gluconate <=> ADP + 2-Dehydro-3-deoxy-6-phospho-D-gluconate (R01541, EC 2.7.1.45). Catalysed by 2-dehydro-3-deoxygluconokinase: OI450_00410, OI450_11555.
5. 2-Dehydro-3-deoxy-6-phospho-D-gluconate <=> Pyruvate + D-Glyceraldehyde 3-phosphate. 2-Dehydro-3-deoxy-6-phospho-D-gluconate <=> D-Glyceraldehyde 3-phosphate + Pyruvate (R05605, EC 4.1.2.14). Catalysed by 2-dehydro-3-deoxyphosphogluconate aldolase / (4S)-4-hydroxy-2-oxoglutarate aldolase: OI450_10365.

ADP-LDmanHep biosynthesis, sedoheptulose-7P => ADP-LDmanHep (module M00064, complete in this genome)
1. Sedoheptulose 7-phosphate <=> D-glycero-beta-D-manno-Heptose 7-phosphate (R05645, EC 5.3.1.28). Catalysed by D-sedoheptulose 7-phosphate isomerase: lpcA (OI450_12785).
2. D-glycero-beta-D-manno-Heptose 7-phosphate <=> D-glycero-beta-D-manno-Heptose 1,7-bisphosphate. ATP + D-glycero-beta-D-manno-Heptose 7-phosphate <=> ADP + D-glycero-beta-D-manno-Heptose 1,7-bisphosphate (R05646, EC 2.7.1.167). Catalysed by D-beta-D-heptose 7-phosphate kinase / D-beta-D-heptose 1-phosphate adenosyltransferase: hldE (OI450_13885).
3. D-glycero-beta-D-manno-Heptose 1,7-bisphosphate <=> D-glycero-beta-D-manno-Heptose 1-phosphate. D-glycero-beta-D-manno-Heptose 1,7-bisphosphate + H2O <=> D-glycero-beta-D-manno-Heptose 1-phosphate + Orthophosphate (R05647, EC 3.1.3.82). Catalysed by D-glycero-D-manno-heptose 1,7-bisphosphate phosphatase: gmhB (OI450_13665).
4. D-glycero-beta-D-manno-Heptose 1-phosphate <=> ADP-D-glycero-beta-D-manno-heptose. ATP + D-glycero-beta-D-manno-Heptose 1-phosphate <=> Diphosphate + ADP-D-glycero-beta-D-manno-heptose (R05644, EC 2.7.7.70). Catalysed by D-beta-D-heptose 7-phosphate kinase / D-beta-D-heptose 1-phosphate adenosyltransferase: hldE.
5. ADP-D-glycero-beta-D-manno-heptose <=> ADP-L-glycero-beta-D-manno-heptose (R05176, EC 5.1.3.20). Catalysed by ADP-L-glycero-D-manno-heptose 6-epimerase: rfaD (OI450_17320).

Histidine degradation, histidine => N-formiminoglutamate => glutamate (module M00045, complete in this genome)
1. L-Histidine <=> Urocanate. L-Histidine <=> Urocanate + Ammonia (R01168, EC 4.3.1.3). Catalysed by histidine ammonia-lyase: hutH (OI450_15075).
2. Urocanate <=> 4-Imidazolone-5-propanoate. 4-Imidazolone-5-propanoate <=> Urocanate + H2O (R02914, EC 4.2.1.49). Catalysed by urocanate hydratase: OI450_15070.
3. 4-Imidazolone-5-propanoate <=> N-Formimino-L-glutamate. 4-Imidazolone-5-propanoate + H2O <=> N-Formimino-L-glutamate (R02288, EC 3.5.2.7). Catalysed by imidazolonepropionase: hutI (OI450_15105).
4. N-Formimino-L-glutamate <=> N-Formyl-L-glutamate. N-Formimino-L-glutamate + H2O <=> N-Formyl-L-glutamate + Ammonia (R02286, EC 3.5.3.13). Catalysed by formimidoylglutamate deiminase: OI450_10530.
5. N-Formyl-L-glutamate <=> L-Glutamate. N-Formyl-L-glutamate + H2O <=> Formate + L-Glutamate (R00525, EC 3.5.1.68). Catalysed by N-formylglutamate deformylase: hutG (OI450_10535).

NAD biosynthesis, aspartate => quinolinate => NAD (module M00115, complete in this genome)
1. L-Aspartate <=> Iminoaspartate. L-Aspartate + Oxygen <=> Iminoaspartate + Hydrogen peroxide (R00481, EC 1.4.3.16). Catalysed by L-aspartate oxidase: nadB (OI450_13290).
2. Iminoaspartate <=> Quinolinate. Quinolinate + 2 H2O + Orthophosphate <=> Iminoaspartate + Glycerone phosphate (R04292, EC 2.5.1.72). Catalysed by quinolinate synthase: nadA (OI450_12250).
3. Quinolinate <=> Nicotinate D-ribonucleotide. Nicotinate D-ribonucleotide + Diphosphate + CO2 <=> Quinolinate + 5-Phospho-alpha-D-ribose 1-diphosphate (R03348, EC 2.4.2.19). Catalysed by nicotinate-nucleotide pyrophosphorylase (carboxylating): nadC (OI450_14875).
4. Nicotinate D-ribonucleotide <=> Deamino-NAD+. ATP + Nicotinate D-ribonucleotide <=> Diphosphate + Deamino-NAD+ (R03005, EC 2.7.7.1, 2.7.7.18). Catalysed by nicotinate-nucleotide adenylyltransferase: nadD (OI450_12680); HTH-type transcriptional regulator, transcriptional repressor of NAD biosynthesis genes: nadR (OI450_16250).
5. Deamino-NAD+ <=> NAD+. ATP + Deamino-NAD+ + Ammonia <=> AMP + Diphosphate + NAD+ (R00189, EC 6.3.1.5). Catalysed by NAD+ synthase: nadE (OI450_10105).

Pantothenate biosynthesis, valine/L-aspartate => pantothenate (module M00119, complete in this genome)
1. L-Valine <=> 3-Methyl-2-oxobutanoic acid. Reaction R01214 (OI450_01750), as in step 5 of module M00019.
2. 3-Methyl-2-oxobutanoic acid <=> 2-Dehydropantoate. 5,10-Methylenetetrahydrofolate + 3-Methyl-2-oxobutanoic acid + H2O <=> Tetrahydrofolate + 2-Dehydropantoate (R01226, EC 2.1.2.11). Catalysed by 3-methyl-2-oxobutanoate hydroxymethyltransferase: panB (OI450_13520).
3. 2-Dehydropantoate <=> (R)-Pantoate. (R)-Pantoate + NADP+ <=> 2-Dehydropantoate + NADPH + H+ (R02472, EC 1.1.1.169). Catalysed by 2-dehydropantoate 2-reductase: panE (OI450_04525).
4. New starting compound: L-Aspartate <=> beta-Alanine. L-Aspartate <=> beta-Alanine + CO2 (R00489, EC 4.1.1.11). Catalysed by aspartate 1-decarboxylase: panD (OI450_13530).
5. (R)-Pantoate + beta-Alanine <=> Pantothenate. ATP + (R)-Pantoate + beta-Alanine <=> AMP + Diphosphate + Pantothenate (R02473, EC 6.3.2.1). Catalysed by pantoate--beta-alanine ligase: panC (OI450_13525).

Coenzyme A biosynthesis, pantothenate => CoA (module M00120, complete in this genome)
1. Pantothenate <=> D-4'-Phosphopantothenate. ATP + Pantothenate <=> ADP + D-4'-Phosphopantothenate (R03018, EC 2.7.1.33). Catalysed by type I pantothenate kinase: coaA (OI450_16800).
2. D-4'-Phosphopantothenate <=> (R)-4'-Phosphopantothenoyl-L-cysteine. CTP + D-4'-Phosphopantothenate + L-Cysteine <=> CMP + Diphosphate + (R)-4'-Phosphopantothenoyl-L-cysteine (R04231, EC 6.3.2.5). Catalysed by phosphopantothenoylcysteine decarboxylase / phosphopantothenate---cysteine ligase: coaBC (OI450_17230).
3. (R)-4'-Phosphopantothenoyl-L-cysteine <=> Pantetheine 4'-phosphate. (R)-4'-Phosphopantothenoyl-L-cysteine <=> Pantetheine 4'-phosphate + CO2 (R03269, EC 4.1.1.36). Catalysed by phosphopantothenoylcysteine decarboxylase / phosphopantothenate---cysteine ligase: coaBC.
4. Pantetheine 4'-phosphate <=> Dephospho-CoA. ATP + Pantetheine 4'-phosphate <=> Diphosphate + Dephospho-CoA (R03035, EC 2.7.7.3). Catalysed by pantetheine-phosphate adenylyltransferase: coaD (OI450_17260).
5. Dephospho-CoA <=> CoA. ATP + Dephospho-CoA <=> ADP + CoA (R00130, EC 2.7.1.24). Catalysed by dephospho-CoA kinase: coaE (OI450_14900).

Biotin biosynthesis, pimeloyl-ACP/CoA => biotin (module M00123, complete in this genome)
1. Pimeloyl-[acyl-carrier protein] <=> 8-Amino-7-oxononanoate. Pimeloyl-[acyl-carrier protein] + L-Alanine <=> 8-Amino-7-oxononanoate + Acyl-carrier protein + CO2 (R10124, EC 2.3.1.47). Catalysed by 8-amino-7-oxononanoate synthase: bioF (OI450_06640).
2. New starting compound: Pimeloyl-CoA <=> 8-Amino-7-oxononanoate. Pimeloyl-CoA + L-Alanine <=> 8-Amino-7-oxononanoate + CoA + CO2 (R03210, EC 2.3.1.47). Catalysed by 8-amino-7-oxononanoate synthase: bioF.
3. 8-Amino-7-oxononanoate <=> 7,8-Diaminononanoate. S-Adenosyl-L-methionine + 8-Amino-7-oxononanoate <=> S-Adenosyl-4-methylthio-2-oxobutanoate + 7,8-Diaminononanoate (R03231, EC 2.6.1.62). Catalysed by adenosylmethionine---8-amino-7-oxononanoate aminotransferase: bioA (OI450_06630).
4. 7,8-Diaminononanoate <=> Dethiobiotin. ATP + 7,8-Diaminononanoate + CO2 <=> ADP + Orthophosphate + Dethiobiotin (R03182, EC 6.3.3.3). Catalysed by dethiobiotin synthetase: bioD (OI450_06650), bioD (OI450_09480).
5. Dethiobiotin <=> Biotin. Dethiobiotin + Sulfur donor + 2 S-Adenosyl-L-methionine + 2 e- + 2 H+ <=> Biotin + 2 L-Methionine + 2 5'-Deoxyadenosine (R01078, EC 2.8.1.6). Catalysed by biotin synthase: bioB (OI450_06635).

Galactonate degradation, De Ley-Doudoroff pathway, galactonate => glycerate-3P (module M00552, complete in this genome)
1. D-Galactonate <=> 2-Dehydro-3-deoxy-D-galactonate. D-Galactonate <=> 2-Dehydro-3-deoxy-D-galactonate + H2O (R03033, EC 4.2.1.6). Catalysed by galactonate dehydratase: dgoD (OI450_00095), dgoD (OI450_04290).
2. 2-Dehydro-3-deoxy-D-galactonate <=> 2-Dehydro-3-deoxy-6-phospho-D-galactonate. ATP + 2-Dehydro-3-deoxy-D-galactonate <=> ADP + 2-Dehydro-3-deoxy-6-phospho-D-galactonate (R03387, EC 2.7.1.58). Catalysed by 2-dehydro-3-deoxygalactonokinase: OI450_00085, OI450_04280.
3. 2-Dehydro-3-deoxy-6-phospho-D-galactonate <=> D-Glyceraldehyde 3-phosphate. 2-Dehydro-3-deoxy-6-phospho-D-galactonate <=> Pyruvate + D-Glyceraldehyde 3-phosphate (R01064, EC 4.1.2.21). Catalysed by 2-dehydro-3-deoxyphosphogalactonate aldolase: OI450_00090, OI450_04285.
4. D-Glyceraldehyde 3-phosphate <=> 3-Phospho-D-glyceroyl phosphate. Reaction R01061 (gapA), as in step 5 of module M00003.
5. 3-Phospho-D-glyceroyl phosphate <=> 3-Phospho-D-glycerate. Reaction R01512 (pgk), as in step 4 of module M00003.

Galacturonate degradation, bacteria, galacturonate => pyruvate + glyceraldehyde-3P (module M00631, complete in this genome)
1. D-Galacturonate <=> D-Tagaturonate (R01983, EC 5.3.1.12). Catalysed by glucuronate isomerase: uxaC.
2. D-Tagaturonate <=> D-Altronate. D-Altronate + NAD+ <=> D-Tagaturonate + NADH + H+ (R02555, EC 1.1.1.58). Catalysed by tagaturonate reductase: OI450_16080.
3. D-Altronate <=> 2-Dehydro-3-deoxy-D-gluconate. D-Altronate <=> 2-Dehydro-3-deoxy-D-gluconate + H2O (R01540, EC 4.2.1.7). Catalysed by altronate hydrolase: OI450_16075.
4. 2-Dehydro-3-deoxy-D-gluconate <=> 2-Dehydro-3-deoxy-6-phospho-D-gluconate. Reaction R01541 (OI450_00410, OI450_11555), as in step 4 of module M00061.
5. 2-Dehydro-3-deoxy-6-phospho-D-gluconate <=> Pyruvate + D-Glyceraldehyde 3-phosphate. Reaction R05605 (OI450_10365), as in step 5 of module M00061.

Molybdenum cofactor biosynthesis, GTP => molybdenum cofactor (module M00880, complete in this genome)
1. GTP <=> (8S)-3',8-Cyclo-7,8-dihydroguanosine 5'-triphosphate. GTP + S-Adenosyl-L-methionine + Reduced acceptor <=> (8S)-3',8-Cyclo-7,8-dihydroguanosine 5'-triphosphate + 5'-Deoxyadenosine + L-Methionine + Acceptor (R09394, EC 4.1.99.22). Catalysed by GTP 3',8-cyclase: moaA (OI450_06685).
2. (8S)-3',8-Cyclo-7,8-dihydroguanosine 5'-triphosphate <=> Precursor Z. (8S)-3',8-Cyclo-7,8-dihydroguanosine 5'-triphosphate + H2O <=> Precursor Z + Diphosphate (R11372, EC 4.6.1.17). Catalysed by cyclic pyranopterin monophosphate synthase: moaC (OI450_06695).
3. Precursor Z <=> Molybdopterin. Precursor Z + 2 Thiocarboxy-[sulfur-carrier protein] <=> Molybdopterin + 2 Sulfur-carrier protein (R09395, EC 2.8.1.12). Catalysed by molybdopterin synthase catalytic subunit: moaE (OI450_06705).
4. Molybdopterin <=> Adenylated molybdopterin. ATP + Molybdopterin <=> Diphosphate + Adenylated molybdopterin (R09726, EC 2.7.7.75). Catalysed by molybdopterin adenylyltransferase: moaB (OI450_06690); molybdopterin adenylyltransferase: mog (OI450_15305).
5. Adenylated molybdopterin <=> Molybdoenzyme molybdenum cofactor. Adenylated molybdopterin + Molybdate <=> Molybdoenzyme molybdenum cofactor + AMP + H2O (R09735, EC 2.10.1.1). Catalysed by molybdopterin molybdotransferase: moeA (OI450_06585).

Adenine ribonucleotide biosynthesis, IMP => ADP,ATP (module M00049, complete in this genome)
1. IMP <=> N6-(1,2-Dicarboxyethyl)-AMP. GTP + IMP + L-Aspartate <=> GDP + Orthophosphate + N6-(1,2-Dicarboxyethyl)-AMP (R01135, EC 6.3.4.4). Catalysed by adenylosuccinate synthase: OI450_15510.
2. N6-(1,2-Dicarboxyethyl)-AMP <=> AMP. N6-(1,2-Dicarboxyethyl)-AMP <=> Fumarate + AMP (R01083, EC 4.3.2.2). Catalysed by adenylosuccinate lyase: purB.
3. AMP <=> ADP. ATP + AMP <=> 2 ADP (R00127, EC 2.7.4.3). Catalysed by adenylate kinase: adk (OI450_04745).
4. ADP <=> ATP. ATP + NDP <=> ADP + Nucleoside triphosphate (R00331, EC 2.7.4.6). Catalysed by nucleoside-diphosphate kinase: ndk.

Polyamine biosynthesis, arginine => agmatine => putrescine => spermidine (module M00133, complete in this genome)
1. L-Arginine <=> Agmatine. L-Arginine <=> Agmatine + CO2 (R00566, EC 4.1.1.19). Catalysed by arginine decarboxylase: speA (OI450_15455).
2. Agmatine <=> Putrescine. Agmatine + H2O <=> Putrescine + Urea (R01157, EC 3.5.3.11). Catalysed by agmatinase: OI450_16710.
3. New starting compound: S-Adenosyl-L-methionine <=> S-Adenosylmethioninamine. S-Adenosyl-L-methionine + H+ <=> S-Adenosylmethioninamine + CO2 (R00178, EC 4.1.1.50). Catalysed by S-adenosylmethionine decarboxylase: speD (OI450_13575).
4. S-Adenosylmethioninamine + Putrescine <=> Spermidine. S-Adenosylmethioninamine + Putrescine <=> 5'-Methylthioadenosine + Spermidine (R01920, EC 2.5.1.16). Catalysed by spermidine synthase: speE (OI450_13570).

CMP-KDO biosynthesis, ribulose-5P => CMP-KDO (module M00063, complete in this genome)
1. D-Ribulose 5-phosphate <=> D-Arabinose 5-phosphate. D-Arabinose 5-phosphate <=> D-Ribulose 5-phosphate (R01530, EC 5.3.1.13). Catalysed by arabinose-5-phosphate isomerase: kdsD (OI450_01235).
2. D-Arabinose 5-phosphate <=> 3-Deoxy-D-manno-octulosonate 8-phosphate. 3-Deoxy-D-manno-octulosonate 8-phosphate + Orthophosphate <=> Phosphoenolpyruvate + D-Arabinose 5-phosphate + H2O (R03254, EC 2.5.1.55). Catalysed by 2-dehydro-3-deoxyphosphooctonate aldolase (KDO 8-P synthase): kdsA (OI450_09335).
3. 3-Deoxy-D-manno-octulosonate 8-phosphate <=> 3-Deoxy-D-manno-octulosonate. 3-Deoxy-D-manno-octulosonate 8-phosphate + H2O <=> 3-Deoxy-D-manno-octulosonate + Orthophosphate (R03350, EC 3.1.3.45). Catalysed by 3-deoxy-D-manno-octulosonate 8-phosphate phosphatase (KDO 8-P phosphatase): kdsC (OI450_01230).
4. 3-Deoxy-D-manno-octulosonate <=> CMP-3-deoxy-D-manno-octulosonate. CTP + 3-Deoxy-D-manno-octulosonate <=> Diphosphate + CMP-3-deoxy-D-manno-octulosonate (R03351, EC 2.7.7.38). Catalysed by 3-deoxy-manno-octulosonate cytidylyltransferase (CMP-KDO synthetase): kdsB (OI450_07740).

Assimilatory sulfate reduction, sulfate => H2S (module M00176, complete in this genome)
1. Sulfate <=> Adenylyl sulfate. ATP + Sulfate <=> Diphosphate + Adenylyl sulfate (R00529, EC 2.7.7.4). Catalysed by sulfate adenylyltransferase subunit 1: cysN (OI450_13745); sulfate adenylyltransferase subunit 2: cysD (OI450_13750).
2. Adenylyl sulfate <=> 3'-Phosphoadenylyl sulfate. ATP + Adenylyl sulfate <=> ADP + 3'-Phosphoadenylyl sulfate (R00509, EC 2.7.1.25). Catalysed by adenylylsulfate kinase: cysC (OI450_13740).
3. 3'-Phosphoadenylyl sulfate <=> Sulfite. Thioredoxin + 3'-Phosphoadenylyl sulfate <=> Thioredoxin disulfide + Sulfite + Adenosine 3',5'-bisphosphate (R02021, EC 1.8.4.8). Catalysed by phosphoadenosine phosphosulfate reductase: OI450_13760.
4. Sulfite <=> Hydrogen sulfide. Hydrogen sulfide + 3 NADP+ + 3 H2O <=> Sulfite + 3 NADPH + 3 H+ (R00858, EC 1.8.1.2). Catalysed by sulfite reductase (NADPH) flavoprotein alpha-component: cysJ (OI450_13770), OI450_15995; sulfite reductase (NADPH) hemoprotein beta-component: cysI (OI450_13765).

Glycine cleavage system (module M00621, complete in this genome)
1. Glycine + Lipoylprotein <=> [Protein]-S8-aminomethyldihydrolipoyllysine + CO2 (R03425, EC 1.4.4.2). Catalysed by glycine cleavage system P protein (glycine dehydrogenase): gcvP (OI450_03525).
2. [Protein]-S8-aminomethyldihydrolipoyllysine + Tetrahydrofolate <=> Dihydrolipoylprotein + 5,10-Methylenetetrahydrofolate + Ammonia (R04125, EC 2.1.2.10). Catalysed by glycine cleavage system T protein (aminomethyltransferase): gcvT (OI450_03515).
3. Dihydrolipoylprotein <=> Lipoylprotein. Dihydrolipoylprotein + NAD+ <=> Lipoylprotein + NADH + H+ (R03815, EC 1.8.1.4). Catalysed by dihydrolipoyl dehydrogenase: lpdA.
4. From the substrate of step 2: Glycine + Tetrahydrofolate <=> Ammonia + 5,10-Methylenetetrahydrofolate. Glycine + Tetrahydrofolate + NAD+ <=> 5,10-Methylenetetrahydrofolate + Ammonia + CO2 + NADH + H+ (R01221, EC 1.4.1.27). Catalysed by glycine cleavage system P protein (glycine dehydrogenase): gcvP; dihydrolipoyl dehydrogenase: lpdA; glycine cleavage system T protein (aminomethyltransferase): gcvT; glycine cleavage system H protein: gcvH (OI450_03520).

Galactose degradation, Leloir pathway, galactose => alpha-D-glucose-1P (module M00632, complete in this genome)
1. D-Galactose <=> alpha-D-Galactose (R10619, EC 5.1.3.3). Catalysed by aldose 1-epimerase: galM (OI450_12205).
2. alpha-D-Galactose <=> alpha-D-Galactose 1-phosphate. ATP + alpha-D-Galactose <=> ADP + alpha-D-Galactose 1-phosphate (R01092, EC 2.7.1.6). Catalysed by galactokinase: galK (OI450_05465).
3. alpha-D-Galactose 1-phosphate + UDP-glucose <=> UDP-alpha-D-galactose + D-Glucose 1-phosphate. UDP-glucose + alpha-D-Galactose 1-phosphate <=> D-Glucose 1-phosphate + UDP-alpha-D-galactose (R00955, EC 2.7.7.12). Catalysed by UDPglucose--hexose-1-phosphate uridylyltransferase: galT (OI450_05460).
4. UDP-alpha-D-galactose <=> UDP-glucose. UDP-glucose <=> UDP-alpha-D-galactose (R00291, EC 5.1.3.2). Catalysed by UDP-glucose 4-epimerase: galE (OI450_12200).

Leucine biosynthesis, 2-oxoisovalerate => 2-oxoisocaproate (module M00432, complete in this genome)
1. 3-Methyl-2-oxobutanoic acid + Acetyl-CoA <=> alpha-Isopropylmalate. alpha-Isopropylmalate + CoA <=> Acetyl-CoA + 3-Methyl-2-oxobutanoic acid + H2O (R01213, EC 2.3.3.13). Catalysed by 2-isopropylmalate synthase: leuA (OI450_15040).
2. alpha-Isopropylmalate => (2R,3S)-3-Isopropylmalate. alpha-Isopropylmalate <=> 2-Isopropylmaleate + H2O (R03968, EC 4.2.1.33). Catalysed by 3-isopropylmalate/(R)-2-methylmalate dehydratase large subunit: leuC (OI450_15050); 3-isopropylmalate/(R)-2-methylmalate dehydratase small subunit: OI450_12280, leuD (OI450_15055). Then: (2R,3S)-3-Isopropylmalate <=> 2-Isopropylmaleate + H2O (R04001, EC 4.2.1.33). Catalysed by 3-isopropylmalate/(R)-2-methylmalate dehydratase large subunit: leuC; 3-isopropylmalate/(R)-2-methylmalate dehydratase small subunit: OI450_12280, leuD.
3. (2R,3S)-3-Isopropylmalate <=> 4-Methyl-2-oxopentanoate. (2R,3S)-3-Isopropylmalate + NAD+ <=> (2S)-2-Isopropyl-3-oxosuccinate + NADH + H+ (R04426, EC 1.1.1.85). Catalysed by 3-isopropylmalate dehydrogenase: leuB (OI450_12290), leuB (OI450_15045). Then: 4-Methyl-2-oxopentanoate + CO2 <=> (2S)-2-Isopropyl-3-oxosuccinate (R01652). Non-enzymatic.

Fatty acid biosynthesis, initiation (module M00082, complete in this genome)
1. Acetyl-CoA <=> Malonyl-CoA. ATP + Acetyl-CoA + HCO3- <=> ADP + Orthophosphate + Malonyl-CoA (R00742, EC 6.4.1.2). Catalysed by acetyl-CoA carboxylase, biotin carboxylase subunit: accC (OI450_01070); acetyl-CoA carboxylase carboxyl transferase subunit alpha: accA (OI450_04195); acetyl-CoA carboxylase carboxyl transferase subunit beta: accD (OI450_11970); acetyl-CoA carboxylase biotin carboxyl carrier protein: accB (OI450_01075).
2. Malonyl-CoA <=> Malonyl-[acyl-carrier protein]. Malonyl-CoA + Acyl-carrier protein <=> CoA + Malonyl-[acyl-carrier protein] (R01626, EC 2.3.1.39). Catalysed by [acyl-carrier-protein] S-malonyltransferase: fabD (OI450_08065).
3. From the substrate of step 1: Acetyl-CoA <=> Acetyl-[acyl-carrier protein]. Reaction R01624. No gene is listed for this step.
4. Acetyl-[acyl-carrier protein] + Malonyl-[acyl-carrier protein] <=> Acetoacetyl-[acp]. Reaction R04355 (fabB, fabF), as in step 1 of module M00083.
  Alternative to steps 3-4: Acetyl-CoA + Malonyl-[acyl-carrier protein] <=> Acetoacetyl-[acp]. Acetyl-CoA + Malonyl-[acyl-carrier protein] <=> Acetoacetyl-[acp] + CoA + CO2 (R10707, EC 2.3.1.180). Catalysed by 3-oxoacyl-[acyl-carrier-protein] synthase III: OI450_08060.

Pyruvate oxidation, pyruvate => acetyl-CoA (module M00307, complete in this genome)
1. Pyruvate + Thiamin diphosphate => 2-(alpha-Hydroxyethyl)thiamine diphosphate. Pyruvate + Thiamin diphosphate <=> 2-(alpha-Hydroxyethyl)thiamine diphosphate + CO2 (R00014, EC 1.2.4.1, 2.2.1.6). Catalysed by pyruvate dehydrogenase E1 component: aceE (OI450_14850); acetolactate synthase I/II/III large subunit: ilvG, alsS, ilvI, ilvB, OI450_16405; acetolactate synthase I/III small subunit: ilvN; acetolactate synthase II small subunit: ilvM.
2. 2-(alpha-Hydroxyethyl)thiamine diphosphate + Enzyme N6-(lipoyl)lysine <=> [Dihydrolipoyllysine-residue acetyltransferase] S-acetyldihydrolipoyllysine + Thiamin diphosphate (R03270, EC 1.2.4.1). Catalysed by pyruvate dehydrogenase E1 component: aceE.
3. [Dihydrolipoyllysine-residue acetyltransferase] S-acetyldihydrolipoyllysine => Acetyl-CoA + Enzyme N6-(dihydrolipoyl)lysine. Acetyl-CoA + Enzyme N6-(dihydrolipoyl)lysine <=> CoA + [Dihydrolipoyllysine-residue acetyltransferase] S-acetyldihydrolipoyllysine (R02569, EC 2.3.1.12). Catalysed by pyruvate dehydrogenase E2 component (dihydrolipoyllysine-residue acetyltransferase): aceF (OI450_14845).
  Alternative to steps 1-3: Pyruvate <=> Acetyl-CoA. Pyruvate + CoA + NAD+ <=> Acetyl-CoA + CO2 + NADH + H+ (R00209, EC 1.2.1.104). Catalysed by pyruvate dehydrogenase E1 component: aceE; dihydrolipoyl dehydrogenase: lpdA; pyruvate dehydrogenase E2 component (dihydrolipoyllysine-residue acetyltransferase): aceF. Alternatively: 2 Reduced ferredoxin + Acetyl-CoA + CO2 + 2 H+ <=> 2 Oxidized ferredoxin + Pyruvate + CoA (R01196, EC 1.2.7.1). Catalysed by pyruvate-ferredoxin/flavodoxin oxidoreductase: nifJ (OI450_02840), nifJ (OI450_10540). Alternatively: Pyruvate + CoA + Oxidized flavodoxin <=> Acetyl-CoA + CO2 + Reduced flavodoxin (R10866, EC 1.2.8.1). Catalysed by pyruvate-ferredoxin/flavodoxin oxidoreductase: nifJ.
4. Enzyme N6-(dihydrolipoyl)lysine <=> Enzyme N6-(lipoyl)lysine. Reaction R07618 (lpdA), as in step 6 of module M00009.

dTDP-L-Rha biosynthesis, Glc-1P => dTDP-L-Rha (module M00793, complete in this genome)
1. D-Glucose 1-phosphate <=> dTDP-glucose. dTTP + D-Glucose 1-phosphate <=> Diphosphate + dTDP-glucose (R02328, EC 2.7.7.24). Catalysed by glucose-1-phosphate thymidylyltransferase: rfbA (OI450_06500).
2. dTDP-glucose <=> dTDP-4-oxo-6-deoxy-D-glucose. dTDP-glucose <=> dTDP-4-oxo-6-deoxy-D-glucose + H2O (R06513, EC 4.2.1.46). Catalysed by dTDP-glucose 4,6-dehydratase: rffG (OI450_01895).
3. dTDP-4-oxo-6-deoxy-D-glucose <=> dTDP-4-dehydro-beta-L-rhamnose (R06514, EC 5.1.3.13). Catalysed by dTDP-4-dehydrorhamnose 3,5-epimerase: rfbC (OI450_06495).
4. dTDP-4-dehydro-beta-L-rhamnose <=> dTDP-L-rhamnose. dTDP-L-rhamnose + NADP+ <=> dTDP-4-dehydro-beta-L-rhamnose + NADPH + H+ (R02777, EC 1.1.1.133). Catalysed by dTDP-4-dehydrorhamnose reductase: rfbD (OI450_06490).

Glycogen biosynthesis, glucose-1P => glycogen/starch (module M00854, complete in this genome)
1. D-Glucose 1-phosphate <=> UDP-glucose. UTP + D-Glucose 1-phosphate <=> Diphosphate + UDP-glucose (R00289, EC 2.7.7.9). Catalysed by UTP--glucose-1-phosphate uridylyltransferase: OI450_06505, galU (OI450_09750).
2. UDP-glucose <=> Amylose. Reaction R00292. No gene is listed for this step.
3. From the substrate of step 1: D-Glucose 1-phosphate <=> ADP-glucose. ATP + D-Glucose 1-phosphate <=> Diphosphate + ADP-glucose (R00948, EC 2.7.7.27). Catalysed by glucose-1-phosphate adenylyltransferase: glgC (OI450_17410).
4. ADP-glucose <=> Amylose. ADP-glucose + Amylose <=> ADP + Amylose (R02421, EC 2.4.1.21). Catalysed by starch synthase: glgA (OI450_17415).
5. Amylose <=> Starch (R02110, EC 2.4.1.18). Catalysed by 1,4-alpha-glucan branching enzyme: glgB (OI450_17400).

Lipoic acid biosynthesis, plants and bacteria, octanoyl-ACP => dihydrolipoyl-E2/H (module M00881, complete in this genome)
1. Octanoyl-[acp] <=> [Lipoyl-carrier protein E2]-N6-octanoyl-L-lysine. Octanoyl-[acp] + Lipoyl-carrier protein E2 <=> [Lipoyl-carrier protein E2]-N6-octanoyl-L-lysine + Acyl-carrier protein (R12427, EC 2.3.1.181). Catalysed by lipoyl(octanoyl) transferase: lipB (OI450_12720).
2. [Lipoyl-carrier protein E2]-N6-octanoyl-L-lysine <=> Enzyme N6-(dihydrolipoyl)lysine. [Lipoyl-carrier protein E2]-N6-octanoyl-L-lysine + [Fe-S] cluster scaffold protein carrying a [4Fe-4S]2+ cluster + 2 S-Adenosyl-L-methionine + 2 Reduced [2Fe-2S] ferredoxin + 8 H+ <=> Enzyme N6-(dihydrolipoyl)lysine + [Fe-S] cluster scaffold protein + 2 Hydrogen sulfide + 4 Fe2+ + 2 L-Methionine + 2 5'-Deoxyadenosine + 2 Oxidized [2Fe-2S] ferredoxin (R12423, EC 2.8.1.8). Catalysed by lipoyl synthase: lipA (OI450_12725).
3. From the substrate of step 1: Octanoyl-[acp] <=> [Glycine cleavage system H]-N6-octanoyl-L-lysine. Octanoyl-[acp] + Glycine cleavage system H <=> [Glycine cleavage system H]-N6-octanoyl-L-lysine + Acyl-carrier protein (R12428, EC 2.3.1.181). Catalysed by lipoyl(octanoyl) transferase: lipB.
4. [Glycine cleavage system H]-N6-octanoyl-L-lysine <=> Dihydrolipoylprotein. [Glycine cleavage system H]-N6-octanoyl-L-lysine + [Fe-S] cluster scaffold protein carrying a [4Fe-4S]2+ cluster + 2 S-Adenosyl-L-methionine + 2 Reduced [2Fe-2S] ferredoxin + 8 H+ <=> Dihydrolipoylprotein + [Fe-S] cluster scaffold protein + 2 Hydrogen sulfide + 4 Fe2+ + 2 L-Methionine + 2 5'-Deoxyadenosine + 2 Oxidized [2Fe-2S] ferredoxin (R12424, EC 2.8.1.8). Catalysed by lipoyl synthase: lipA.

Aerobactin biosynthesis, lysine => aerobactin (module M00918, complete in this genome)
1. L-Lysine <=> N6-Hydroxy-L-lysine. L-Lysine + Oxygen + NADPH + H+ <=> N6-Hydroxy-L-lysine + NADP+ + H2O (R00448, EC 1.14.13.59). Catalysed by lysine N6-hydroxylase: iucD (OI450_13395).
2. N6-Hydroxy-L-lysine <=> N6-Acetyl-N6-hydroxy-L-lysine. Acetyl-CoA + N6-Hydroxy-L-lysine <=> CoA + N6-Acetyl-N6-hydroxy-L-lysine (R03168, EC 2.3.1.102). Catalysed by acetyl CoA:N6-hydroxylysine acetyl transferase: iucB (OI450_13385).
3. N6-Acetyl-N6-hydroxy-L-lysine + Citrate <=> N2-Citryl-N6-acetyl-N6-hydroxy-L-lysine. Citrate + N6-Acetyl-N6-hydroxy-L-lysine + ATP <=> N2-Citryl-N6-acetyl-N6-hydroxy-L-lysine + AMP + Diphosphate (R10090, EC 6.3.2.38). Catalysed by N2-citryl-N6-acetyl-N6-hydroxylysine synthase: iucA (OI450_13380).
4. N2-Citryl-N6-acetyl-N6-hydroxy-L-lysine <=> Aerobactin. N2-Citryl-N6-acetyl-N6-hydroxy-L-lysine + N6-Acetyl-N6-hydroxy-L-lysine + ATP <=> Aerobactin + AMP + Diphosphate (R10091, EC 6.3.2.39). Catalysed by aerobactin synthase: iucC (OI450_13390).
